The Consensus Genome-Scale Metabolic Model of Yeast (hongzhonglu/digital_cell_course): Glycerophospholipid metabolism (part 1 of 2)
Organism: Saccharomyces cerevisiae S288C
215 reactions and 24 genes.

1. choline phosphate cytididyltransferase, EC 2.7.7.15
   choline phosphate + CTP + H+ => CDP-choline + diphosphate  (cytoplasm)
   Genes: PCT1
   KEGG R01890; MetaNetX MNXR96686

2. glycerol-3-phosphate dehydrogenase (fad), EC 1.1.5.3
   FAD + glycerol 3-phosphate + H+ => dihydroxyacetone phosphate + FADH2  (mitochondrion)
   Genes: GUT2
   KEGG R00848; MetaNetX MNXR99875
   Note: model.S(606,384) curated (PR #222)

3. glycerol-3-phosphate dehydrogenase (NAD), EC 1.1.1.8
   dihydroxyacetone phosphate + H+ + NADH => glycerol 3-phosphate + NAD  (cytoplasm)
   Genes: GPD1 or GPD2
   Evidence: PMID 8196651
   KEGG R00842; MetaNetX MNXR99876

4. acyl dhap reductase (16:0), ER membrane, EC 1.1.1.101
   H+ + NADPH + acylglycerone phosphate (16:0) => NADP(+) + 1-acyl-sn-glycerol 3-phosphate (16:0)  (endoplasmic reticulum membrane)
   Genes: AYR1
   Evidence: PMID 22345606

5. acyl dhap reductase (16:1), ER membrane, EC 1.1.1.101
   H+ + NADPH + acylglycerone phosphate (16:1) => NADP(+) + 1-acyl-sn-glycerol 3-phosphate (16:1)  (endoplasmic reticulum membrane)
   Genes: AYR1
   Evidence: PMID 22345606

6. acyl dhap reductase (18:0), ER membrane, EC 1.1.1.101
   H+ + NADPH + acylglycerone phosphate (18:0) => NADP(+) + 1-acyl-sn-glycerol 3-phosphate (18:0)  (endoplasmic reticulum membrane)
   Genes: AYR1
   Evidence: PMID 22345606

7. acyl dhap reductase (18:1), ER membrane, EC 1.1.1.101
   H+ + NADPH + acylglycerone phosphate (18:1) => NADP(+) + 1-acyl-sn-glycerol 3-phosphate (18:1)  (endoplasmic reticulum membrane)
   Genes: AYR1
   Evidence: PMID 22345606

8. acyl dhap reductase (16:0), lipid particle, EC 1.1.1.101
   H+ + acylglycerone phosphate (16:0) + NADPH => 1-acyl-sn-glycerol 3-phosphate (16:0) + NADP(+)  (lipid particle)
   Genes: AYR1
   Evidence: PMID 22345606

9. acyl dhap reductase (16:1), lipid particle, EC 1.1.1.101
   H+ + acylglycerone phosphate (16:1) + NADPH => 1-acyl-sn-glycerol 3-phosphate (16:1) + NADP(+)  (lipid particle)
   Genes: AYR1
   Evidence: PMID 22345606

10. acyl dhap reductase (18:0), lipid particle, EC 1.1.1.101
   H+ + acylglycerone phosphate (18:0) + NADPH => 1-acyl-sn-glycerol 3-phosphate (18:0) + NADP(+)  (lipid particle)
   Genes: AYR1
   Evidence: PMID 22345606

11. acyl dhap reductase (18:1), lipid particle, EC 1.1.1.101
   H+ + acylglycerone phosphate (18:1) + NADPH => 1-acyl-sn-glycerol 3-phosphate (18:1) + NADP(+)  (lipid particle)
   Genes: AYR1
   Evidence: PMID 22345606

12. CDP-diacylglycerol synthase (1-16:0, 2-16:1), ER membrane, EC 2.7.7.41
   H+ + phosphatidate (1-16:0, 2-16:1) + CTP <=> diphosphate + CDP-diacylglycerol (1-16:0, 2-16:1)  (endoplasmic reticulum membrane)
   Genes: CDS1
   Evidence: PMID 22345606

13. PS synthase (1-16:0, 2-16:1), ER membrane, EC 2.7.8.8
   CDP-diacylglycerol (1-16:0, 2-16:1) + L-serine => 2 H+ + CMP + phosphatidyl-L-serine (1-16:0, 2-16:1)  (endoplasmic reticulum membrane)
   Genes: CHO1
   Evidence: PMID 22345606
   Note: model.S(1281,1138) curated (PR #222)

14. CDP-diacylglycerol synthase (1-16:1, 2-16:1), ER membrane, EC 2.7.7.41
   H+ + phosphatidate (1-16:1, 2-16:1) + CTP <=> diphosphate + CDP-diacylglycerol (1-16:1, 2-16:1)  (endoplasmic reticulum membrane)
   Genes: CDS1
   Evidence: PMID 22345606

15. PS synthase (1-16:1, 2-16:1), ER membrane, EC 2.7.8.8
   CDP-diacylglycerol (1-16:1, 2-16:1) + L-serine => 2 H+ + CMP + phosphatidyl-L-serine (1-16:1, 2-16:1)  (endoplasmic reticulum membrane)
   Genes: CHO1
   Evidence: PMID 22345606
   Note: model.S(1281,1139) curated (PR #222)

16. CDP-diacylglycerol synthase (1-18:0, 2-16:1), ER membrane, EC 2.7.7.41
   H+ + phosphatidate (1-18:0, 2-16:1) + CTP <=> diphosphate + CDP-diacylglycerol (1-18:0, 2-16:1)  (endoplasmic reticulum membrane)
   Genes: CDS1
   Evidence: PMID 22345606

17. PS synthase (1-18:0, 2-16:1), ER membrane, EC 2.7.8.8
   CDP-diacylglycerol (1-18:0, 2-16:1) + L-serine => 2 H+ + CMP + phosphatidyl-L-serine (1-18:0, 2-16:1)  (endoplasmic reticulum membrane)
   Genes: CHO1
   Evidence: PMID 22345606
   Note: model.S(1281,1140) curated (PR #222)

18. CDP-diacylglycerol synthase (1-18:1, 2-16:1), ER membrane, EC 2.7.7.41
   H+ + phosphatidate (1-18:1, 2-16:1) + CTP <=> diphosphate + CDP-diacylglycerol (1-18:1, 2-16:1)  (endoplasmic reticulum membrane)
   Genes: CDS1
   Evidence: PMID 22345606

19. CDP-diacylglycerol synthase (1-16:0, 2-18:1), ER membrane, EC 2.7.7.41
   H+ + phosphatidate (1-16:0, 2-18:1) + CTP <=> diphosphate + CDP-diacylglycerol (1-16:0, 2-18:1)  (endoplasmic reticulum membrane)
   Genes: CDS1
   Evidence: PMID 22345606

20. PS synthase (1-16:0, 2-18:1), ER membrane, EC 2.7.8.8
   CDP-diacylglycerol (1-16:0, 2-18:1) + L-serine => 2 H+ + CMP + phosphatidyl-L-serine (1-16:0, 2-18:1)  (endoplasmic reticulum membrane)
   Genes: CHO1
   Evidence: PMID 22345606
   Note: model.S(1281,1142) curated (PR #222)

21. CDP-diacylglycerol synthase (1-16:1, 2-18:1), ER membrane, EC 2.7.7.41
   H+ + phosphatidate (1-16:1, 2-18:1) + CTP <=> diphosphate + CDP-diacylglycerol (1-16:1, 2-18:1)  (endoplasmic reticulum membrane)
   Genes: CDS1
   Evidence: PMID 22345606

22. CDP-diacylglycerol synthase (1-18:0, 2-18:1), ER membrane, EC 2.7.7.41
   H+ + phosphatidate (1-18:0, 2-18:1) + CTP <=> diphosphate + CDP-diacylglycerol (1-18:0, 2-18:1)  (endoplasmic reticulum membrane)
   Genes: CDS1
   Evidence: PMID 22345606

23. CDP-diacylglycerol synthase (1-18:1, 2-18:1), ER membrane, EC 2.7.7.41
   H+ + phosphatidate (1-18:1, 2-18:1) + CTP <=> diphosphate + CDP-diacylglycerol (1-18:1, 2-18:1)  (endoplasmic reticulum membrane)
   Genes: CDS1
   Evidence: PMID 22345606

24. CDP-diacylglycerol synthase (1-16:0, 2-16:1), mitochondrial membrane, EC 2.7.7.41
   phosphatidate (1-16:0, 2-16:1) + CTP + H+ <=> diphosphate + CDP-diacylglycerol (1-16:0, 2-16:1)  (mitochondrial membrane)
   Genes: CDS1
   Evidence: PMID 22345606

25. phosphatidylglycerolphosphate synthase (1-16:0, 2-16:1), mitochondrial membrane, EC 2.7.8.5
   CDP-diacylglycerol (1-16:0, 2-16:1) + glycerol 3-phosphate => CMP + 3-(3-sn-phosphatidyl)-sn-glycerol 1-phosphate (1-16:0, 2-16:1)  (mitochondrial membrane)
   Genes: PGS1
   Evidence: PMID 22345606
   Note: model.S(1588,1228) curated (PR #222)

26. PGP phosphatase (1-16:0, 2-16:1), mitochondrial membrane, EC 3.1.3.27
   3-(3-sn-phosphatidyl)-sn-glycerol 1-phosphate (1-16:0, 2-16:1) + H2O => 2 H+ + phosphatidylglycerol (1-16:0, 2-16:1) + phosphate  (mitochondrial membrane)
   Genes: GEP4
   Evidence: PMID 22345606
   Note: model.S(1588,1234) curated (PR #222)

27. CL synthase (1-16:0, 2-16:1, 3-16:0, 4-16:1), mitochondrial membrane, EC 2.7.8.41
   CDP-diacylglycerol (1-16:0, 2-16:1) + phosphatidylglycerol (1-16:0, 2-16:1) => 2 H+ + CMP + cardiolipin (1-16:0, 2-16:1, 3-16:0, 4-16:1)  (mitochondrial membrane)
   Genes: CRD1
   Evidence: PMID 22345606
   Note: model.S(1588,1240) curated (PR #222)

28. CL (1-16:0, 2-16:1, 3-16:0, 4-16:1) phospholipase (1-position), mitochondrial membrane, EC 3.5.1.-
   H2O + cardiolipin (1-16:0, 2-16:1, 3-16:0, 4-16:1) => H+ + monolysocardiolipin (2-16:1, 3-16:0, 4-16:1) + palmitate  (mitochondrial membrane)
   Genes: CLD1
   Evidence: PMID 22345606

29. CL (1-16:0, 2-16:1, 3-16:0, 4-16:1) phospholipase (3-position), mitochondrial membrane, EC 3.5.1.-
   H2O + cardiolipin (1-16:0, 2-16:1, 3-16:0, 4-16:1) => H+ + palmitate + monolysocardiolipin (1-16:0, 2-16:1, 4-16:1)  (mitochondrial membrane)
   Genes: CLD1
   Evidence: PMID 22345606

30. CL synthase (1-16:1, 2-16:1, 3-16:0, 4-16:1), mitochondrial membrane, EC 2.7.8.41
   CDP-diacylglycerol (1-16:1, 2-16:1) + phosphatidylglycerol (1-16:0, 2-16:1) => 2 H+ + CMP + cardiolipin (1-16:1, 2-16:1, 3-16:0, 4-16:1)  (mitochondrial membrane)
   Genes: CRD1
   Evidence: PMID 22345606
   Note: model.S(1588,1246) curated (PR #222)

31. CL (1-16:1, 2-16:1, 3-16:0, 4-16:1) phospholipase (3-position), mitochondrial membrane, EC 3.5.1.-
   H2O + cardiolipin (1-16:1, 2-16:1, 3-16:0, 4-16:1) => H+ + palmitate + monolysocardiolipin (1-16:1, 2-16:1, 4-16:1)  (mitochondrial membrane)
   Genes: CLD1
   Evidence: PMID 22345606

32. CL synthase (1-18:0, 2-16:1, 3-16:0, 4-16:1), mitochondrial membrane, EC 2.7.8.41
   CDP-diacylglycerol (1-18:0, 2-16:1) + phosphatidylglycerol (1-16:0, 2-16:1) => 2 H+ + CMP + cardiolipin (1-18:0, 2-16:1, 3-16:0, 4-16:1)  (mitochondrial membrane)
   Genes: CRD1
   Evidence: PMID 22345606
   Note: model.S(1588,1252) curated (PR #222)

33. CL (1-18:0, 2-16:1, 3-16:0, 4-16:1) phospholipase (1-position), mitochondrial membrane, EC 3.5.1.-
   H2O + cardiolipin (1-18:0, 2-16:1, 3-16:0, 4-16:1) => H+ + monolysocardiolipin (2-16:1, 3-16:0, 4-16:1) + stearate  (mitochondrial membrane)
   Genes: CLD1
   Evidence: PMID 22345606

34. CL (1-18:0, 2-16:1, 3-16:0, 4-16:1) phospholipase (3-position), mitochondrial membrane, EC 3.5.1.-
   H2O + cardiolipin (1-18:0, 2-16:1, 3-16:0, 4-16:1) => H+ + palmitate + monolysocardiolipin (1-18:0, 2-16:1, 4-16:1)  (mitochondrial membrane)
   Genes: CLD1
   Evidence: PMID 22345606

35. CL synthase (1-18:1, 2-16:1, 3-16:0, 4-16:1), mitochondrial membrane, EC 2.7.8.41
   CDP-diacylglycerol (1-18:1, 2-16:1) + phosphatidylglycerol (1-16:0, 2-16:1) => 2 H+ + CMP + cardiolipin (1-18:1, 2-16:1, 3-16:0, 4-16:1)  (mitochondrial membrane)
   Genes: CRD1
   Evidence: PMID 22345606
   Note: model.S(1588,1258) curated (PR #222)

36. CL (1-18:1, 2-16:1, 3-16:0, 4-16:1) phospholipase (3-position), mitochondrial membrane, EC 3.5.1.-
   H2O + cardiolipin (1-18:1, 2-16:1, 3-16:0, 4-16:1) => H+ + palmitate + monolysocardiolipin (1-18:1, 2-16:1, 4-16:1)  (mitochondrial membrane)
   Genes: CLD1
   Evidence: PMID 22345606

37. CL synthase (1-16:0, 2-18:1, 3-16:0, 4-16:1), mitochondrial membrane, EC 2.7.8.41
   CDP-diacylglycerol (1-16:0, 2-18:1) + phosphatidylglycerol (1-16:0, 2-16:1) => 2 H+ + CMP + cardiolipin (1-16:0, 2-18:1, 3-16:0, 4-16:1)  (mitochondrial membrane)
   Genes: CRD1
   Evidence: PMID 22345606
   Note: model.S(1588,1264) curated (PR #222)

38. CL (1-16:0, 2-18:1, 3-16:0, 4-16:1) phospholipase (1-position), mitochondrial membrane, EC 3.5.1.-
   H2O + cardiolipin (1-16:0, 2-18:1, 3-16:0, 4-16:1) => H+ + palmitate + monolysocardiolipin (2-18:1, 3-16:0, 4-16:1)  (mitochondrial membrane)
   Genes: CLD1
   Evidence: PMID 22345606

39. CL (1-16:0, 2-18:1, 3-16:0, 4-16:1) phospholipase (3-position), mitochondrial membrane, EC 3.5.1.-
   H2O + cardiolipin (1-16:0, 2-18:1, 3-16:0, 4-16:1) => H+ + palmitate + monolysocardiolipin (1-16:0, 2-18:1, 4-16:1)  (mitochondrial membrane)
   Genes: CLD1
   Evidence: PMID 22345606

40. CL synthase (1-16:1, 2-18:1, 3-16:0, 4-16:1), mitochondrial membrane, EC 2.7.8.41
   CDP-diacylglycerol (1-16:1, 2-18:1) + phosphatidylglycerol (1-16:0, 2-16:1) => 2 H+ + CMP + cardiolipin (1-16:1, 2-18:1, 3-16:0, 4-16:1)  (mitochondrial membrane)
   Genes: CRD1
   Evidence: PMID 22345606
   Note: model.S(1588,1270) curated (PR #222)

41. CL (1-16:1, 2-18:1, 3-16:0, 4-16:1) phospholipase (3-position), mitochondrial membrane, EC 3.5.1.-
   H2O + cardiolipin (1-16:1, 2-18:1, 3-16:0, 4-16:1) => H+ + palmitate + monolysocardiolipin (1-16:1, 2-18:1, 4-16:1)  (mitochondrial membrane)
   Genes: CLD1
   Evidence: PMID 22345606

42. PG phospholipase C (1-16:0, 2-16:1), mitochondrial membrane, EC 3.1.4.-
   H2O + phosphatidylglycerol (1-16:0, 2-16:1) => 2 H+ + glycerol 3-phosphate + diglyceride (1-16:0, 2-16:1)  (mitochondrial membrane)
   Genes: PGC1
   Evidence: PMID 22345606
   Note: model.S(1588,1772) curated (PR #222)

43. phosphatidylglycerolphosphate synthase (1-16:1, 2-16:1), mitochondrial membrane, EC 2.7.8.5
   CDP-diacylglycerol (1-16:1, 2-16:1) + glycerol 3-phosphate => CMP + 3-(3-sn-phosphatidyl)-sn-glycerol 1-phosphate (1-16:1, 2-16:1)  (mitochondrial membrane)
   Genes: PGS1
   Evidence: PMID 22345606
   Note: model.S(1588,1229) curated (PR #222)

44. phosphatidylglycerolphosphate synthase (1-18:0, 2-16:1), mitochondrial membrane, EC 2.7.8.5
   CDP-diacylglycerol (1-18:0, 2-16:1) + glycerol 3-phosphate => CMP + 3-(3-sn-phosphatidyl)-sn-glycerol 1-phosphate (1-18:0, 2-16:1)  (mitochondrial membrane)
   Genes: PGS1
   Evidence: PMID 22345606
   Note: model.S(1588,1230) curated (PR #222)

45. phosphatidylglycerolphosphate synthase (1-18:1, 2-16:1), mitochondrial membrane, EC 2.7.8.5
   CDP-diacylglycerol (1-18:1, 2-16:1) + glycerol 3-phosphate => CMP + 3-(3-sn-phosphatidyl)-sn-glycerol 1-phosphate (1-18:1, 2-16:1)  (mitochondrial membrane)
   Genes: PGS1
   Evidence: PMID 22345606
   Note: model.S(1588,1231) curated (PR #222)

46. phosphatidylglycerolphosphate synthase (1-16:0, 2-18:1), mitochondrial membrane, EC 2.7.8.5
   CDP-diacylglycerol (1-16:0, 2-18:1) + glycerol 3-phosphate => CMP + 3-(3-sn-phosphatidyl)-sn-glycerol 1-phosphate (1-16:0, 2-18:1)  (mitochondrial membrane)
   Genes: PGS1
   Evidence: PMID 22345606
   Note: model.S(1588,1232) curated (PR #222)

47. phosphatidylglycerolphosphate synthase (1-16:1, 2-18:1), mitochondrial membrane, EC 2.7.8.5
   CDP-diacylglycerol (1-16:1, 2-18:1) + glycerol 3-phosphate => CMP + 3-(3-sn-phosphatidyl)-sn-glycerol 1-phosphate (1-16:1, 2-18:1)  (mitochondrial membrane)
   Genes: PGS1
   Evidence: PMID 22345606
   Note: model.S(1588,1233) curated (PR #222)

48. CL synthase (1-16:0, 2-16:1, 3-16:1, 4-16:1), mitochondrial membrane, EC 2.7.8.41
   CDP-diacylglycerol (1-16:0, 2-16:1) + phosphatidylglycerol (1-16:1, 2-16:1) => 2 H+ + CMP + cardiolipin (1-16:0, 2-16:1, 3-16:1, 4-16:1)  (mitochondrial membrane)
   Genes: CRD1
   Evidence: PMID 22345606
   Note: model.S(1588,1241) curated (PR #222)

49. CL (1-16:0, 2-16:1, 3-16:1, 4-16:1) phospholipase (1-position), mitochondrial membrane, EC 3.5.1.-
   H2O + cardiolipin (1-16:0, 2-16:1, 3-16:1, 4-16:1) => H+ + palmitate + monolysocardiolipin (2-16:1, 3-16:1, 4-16:1)  (mitochondrial membrane)
   Genes: CLD1
   Evidence: PMID 22345606

50. CL synthase (1-16:0, 2-16:1, 3-18:0, 4-16:1), mitochondrial membrane, EC 2.7.8.41
   CDP-diacylglycerol (1-16:0, 2-16:1) + phosphatidylglycerol (1-18:0, 2-16:1) => 2 H+ + CMP + cardiolipin (1-16:0, 2-16:1, 3-18:0, 4-16:1)  (mitochondrial membrane)
   Genes: CRD1
   Evidence: PMID 22345606
   Note: model.S(1588,1242) curated (PR #222)

51. CL (1-16:0, 2-16:1, 3-18:0, 4-16:1) phospholipase (1-position), mitochondrial membrane, EC 3.5.1.-
   H2O + cardiolipin (1-16:0, 2-16:1, 3-18:0, 4-16:1) => H+ + palmitate + monolysocardiolipin (2-16:1, 3-18:0, 4-16:1)  (mitochondrial membrane)
   Genes: CLD1
   Evidence: PMID 22345606

52. CL (1-16:0, 2-16:1, 3-18:0, 4-16:1) phospholipase (3-position), mitochondrial membrane, EC 3.5.1.-
   H2O + cardiolipin (1-16:0, 2-16:1, 3-18:0, 4-16:1) => H+ + stearate + monolysocardiolipin (1-16:0, 2-16:1, 4-16:1)  (mitochondrial membrane)
   Genes: CLD1
   Evidence: PMID 22345606

53. CL synthase (1-16:0, 2-16:1, 3-18:1, 4-16:1), mitochondrial membrane, EC 2.7.8.41
   CDP-diacylglycerol (1-16:0, 2-16:1) + phosphatidylglycerol (1-18:1, 2-16:1) => 2 H+ + CMP + cardiolipin (1-16:0, 2-16:1, 3-18:1, 4-16:1)  (mitochondrial membrane)
   Genes: CRD1
   Evidence: PMID 22345606
   Note: model.S(1588,1243) curated (PR #222)

54. CL (1-16:0, 2-16:1, 3-18:1, 4-16:1) phospholipase (1-position), mitochondrial membrane, EC 3.5.1.-
   H2O + cardiolipin (1-16:0, 2-16:1, 3-18:1, 4-16:1) => H+ + palmitate + monolysocardiolipin (2-16:1, 3-18:1, 4-16:1)  (mitochondrial membrane)
   Genes: CLD1
   Evidence: PMID 22345606

55. CL synthase (1-16:0, 2-16:1, 3-16:0, 4-18:1), mitochondrial membrane, EC 2.7.8.41
   CDP-diacylglycerol (1-16:0, 2-16:1) + phosphatidylglycerol (1-16:0, 2-18:1) => 2 H+ + CMP + cardiolipin (1-16:0, 2-16:1, 3-16:0, 4-18:1)  (mitochondrial membrane)
   Genes: CRD1
   Evidence: PMID 22345606
   Note: model.S(1588,1244) curated (PR #222)

56. CL (1-16:0, 2-16:1, 3-16:0, 4-18:1) phospholipase (1-position), mitochondrial membrane, EC 3.5.1.-
   H2O + cardiolipin (1-16:0, 2-16:1, 3-16:0, 4-18:1) => H+ + palmitate + monolysocardiolipin (2-16:1, 3-16:0, 4-18:1)  (mitochondrial membrane)
   Genes: CLD1
   Evidence: PMID 22345606

57. CL (1-16:0, 2-16:1, 3-16:0, 4-18:1) phospholipase (3-position), mitochondrial membrane, EC 3.5.1.-
   H2O + cardiolipin (1-16:0, 2-16:1, 3-16:0, 4-18:1) => H+ + palmitate + monolysocardiolipin (1-16:0, 2-16:1, 4-18:1)  (mitochondrial membrane)
   Genes: CLD1
   Evidence: PMID 22345606

58. CL synthase (1-16:0, 2-16:1, 3-16:1, 4-18:1), mitochondrial membrane, EC 2.7.8.41
   CDP-diacylglycerol (1-16:0, 2-16:1) + phosphatidylglycerol (1-16:1, 2-18:1) => 2 H+ + CMP + cardiolipin (1-16:0, 2-16:1, 3-16:1, 4-18:1)  (mitochondrial membrane)
   Genes: CRD1
   Evidence: PMID 22345606
   Note: model.S(1588,1245) curated (PR #222)

59. CL (1-16:0, 2-16:1, 3-16:1, 4-18:1) phospholipase (1-position), mitochondrial membrane, EC 3.5.1.-
   H2O + cardiolipin (1-16:0, 2-16:1, 3-16:1, 4-18:1) => H+ + palmitate + monolysocardiolipin (2-16:1, 3-16:1, 4-18:1)  (mitochondrial membrane)
   Genes: CLD1
   Evidence: PMID 22345606

60. CDP-diacylglycerol synthase (1-16:1, 2-16:1), mitochondrial membrane, EC 2.7.7.41
   CTP + H+ + phosphatidate (1-16:1, 2-16:1) <=> diphosphate + CDP-diacylglycerol (1-16:1, 2-16:1)  (mitochondrial membrane)
   Genes: CDS1
   Evidence: PMID 22345606

61. CL synthase (1-16:1, 2-16:1, 3-16:1, 4-16:1), mitochondrial membrane, EC 2.7.8.41
   CDP-diacylglycerol (1-16:1, 2-16:1) + phosphatidylglycerol (1-16:1, 2-16:1) => 2 H+ + CMP + cardiolipin (1-16:1, 2-16:1, 3-16:1, 4-16:1)  (mitochondrial membrane)
   Genes: CRD1
   Evidence: PMID 22345606
   Note: model.S(1588,1247) curated (PR #222)

62. CL synthase (1-16:1, 2-16:1, 3-18:0, 4-16:1), mitochondrial membrane, EC 2.7.8.41
   CDP-diacylglycerol (1-16:1, 2-16:1) + phosphatidylglycerol (1-18:0, 2-16:1) => 2 H+ + CMP + cardiolipin (1-16:1, 2-16:1, 3-18:0, 4-16:1)  (mitochondrial membrane)
   Genes: CRD1
   Evidence: PMID 22345606
   Note: model.S(1588,1248) curated (PR #222)

63. CL (1-16:1, 2-16:1, 3-18:0, 4-16:1) phospholipase (3-position), mitochondrial membrane, EC 3.5.1.-
   H2O + cardiolipin (1-16:1, 2-16:1, 3-18:0, 4-16:1) => H+ + stearate + monolysocardiolipin (1-16:1, 2-16:1, 4-16:1)  (mitochondrial membrane)
   Genes: CLD1
   Evidence: PMID 22345606

64. CL synthase (1-16:1, 2-16:1, 3-18:1, 4-16:1), mitochondrial membrane, EC 2.7.8.41
   CDP-diacylglycerol (1-16:1, 2-16:1) + phosphatidylglycerol (1-18:1, 2-16:1) => 2 H+ + CMP + cardiolipin (1-16:1, 2-16:1, 3-18:1, 4-16:1)  (mitochondrial membrane)
   Genes: CRD1
   Evidence: PMID 22345606
   Note: model.S(1588,1249) curated (PR #222)

65. CL synthase (1-16:1, 2-16:1, 3-16:0, 4-18:1), mitochondrial membrane, EC 2.7.8.41
   CDP-diacylglycerol (1-16:1, 2-16:1) + phosphatidylglycerol (1-16:0, 2-18:1) => 2 H+ + CMP + cardiolipin (1-16:1, 2-16:1, 3-16:0, 4-18:1)  (mitochondrial membrane)
   Genes: CRD1
   Evidence: PMID 22345606
   Note: model.S(1588,1250) curated (PR #222)

66. CL (1-16:1, 2-16:1, 3-16:0, 4-18:1) phospholipase (3-position), mitochondrial membrane, EC 3.5.1.-
   H2O + cardiolipin (1-16:1, 2-16:1, 3-16:0, 4-18:1) => H+ + palmitate + monolysocardiolipin (1-16:1, 2-16:1, 4-18:1)  (mitochondrial membrane)
   Genes: CLD1
   Evidence: PMID 22345606

67. CL synthase (1-16:1, 2-16:1, 3-16:1, 4-18:1), mitochondrial membrane, EC 2.7.8.41
   CDP-diacylglycerol (1-16:1, 2-16:1) + phosphatidylglycerol (1-16:1, 2-18:1) => 2 H+ + CMP + cardiolipin (1-16:1, 2-16:1, 3-16:1, 4-18:1)  (mitochondrial membrane)
   Genes: CRD1
   Evidence: PMID 22345606
   Note: model.S(1588,1251) curated (PR #222)

68. CDP-diacylglycerol synthase (1-18:0, 2-16:1), mitochondrial membrane, EC 2.7.7.41
   CTP + H+ + phosphatidate (1-18:0, 2-16:1) <=> diphosphate + CDP-diacylglycerol (1-18:0, 2-16:1)  (mitochondrial membrane)
   Genes: CDS1
   Evidence: PMID 22345606

69. CL synthase (1-18:0, 2-16:1, 3-16:1, 4-16:1), mitochondrial membrane, EC 2.7.8.41
   CDP-diacylglycerol (1-18:0, 2-16:1) + phosphatidylglycerol (1-16:1, 2-16:1) => 2 H+ + CMP + cardiolipin (1-18:0, 2-16:1, 3-16:1, 4-16:1)  (mitochondrial membrane)
   Genes: CRD1
   Evidence: PMID 22345606
   Note: model.S(1588,1253) curated (PR #222)

70. CL (1-18:0, 2-16:1, 3-16:1, 4-16:1) phospholipase (1-position), mitochondrial membrane, EC 3.5.1.-
   H2O + cardiolipin (1-18:0, 2-16:1, 3-16:1, 4-16:1) => H+ + monolysocardiolipin (2-16:1, 3-16:1, 4-16:1) + stearate  (mitochondrial membrane)
   Genes: CLD1
   Evidence: PMID 22345606

71. CL synthase (1-18:0, 2-16:1, 3-18:0, 4-16:1), mitochondrial membrane, EC 2.7.8.41
   CDP-diacylglycerol (1-18:0, 2-16:1) + phosphatidylglycerol (1-18:0, 2-16:1) => 2 H+ + CMP + cardiolipin (1-18:0, 2-16:1, 3-18:0, 4-16:1)  (mitochondrial membrane)
   Genes: CRD1
   Evidence: PMID 22345606
   Note: model.S(1588,1254) curated (PR #222)

72. CL (1-18:0, 2-16:1, 3-18:0, 4-16:1) phospholipase (1-position), mitochondrial membrane, EC 3.5.1.-
   H2O + cardiolipin (1-18:0, 2-16:1, 3-18:0, 4-16:1) => H+ + monolysocardiolipin (2-16:1, 3-18:0, 4-16:1) + stearate  (mitochondrial membrane)
   Genes: CLD1
   Evidence: PMID 22345606

73. CL (1-18:0, 2-16:1, 3-18:0, 4-16:1) phospholipase (3-position), mitochondrial membrane, EC 3.5.1.-
   H2O + cardiolipin (1-18:0, 2-16:1, 3-18:0, 4-16:1) => H+ + stearate + monolysocardiolipin (1-18:0, 2-16:1, 4-16:1)  (mitochondrial membrane)
   Genes: CLD1
   Evidence: PMID 22345606

74. CL synthase (1-18:0, 2-16:1, 3-18:1, 4-16:1), mitochondrial membrane, EC 2.7.8.41
   CDP-diacylglycerol (1-18:0, 2-16:1) + phosphatidylglycerol (1-18:1, 2-16:1) => 2 H+ + CMP + cardiolipin (1-18:0, 2-16:1, 3-18:1, 4-16:1)  (mitochondrial membrane)
   Genes: CRD1
   Evidence: PMID 22345606
   Note: model.S(1588,1255) curated (PR #222)

75. CL (1-18:0, 2-16:1, 3-18:1, 4-16:1) phospholipase (1-position), mitochondrial membrane, EC 3.5.1.-
   H2O + cardiolipin (1-18:0, 2-16:1, 3-18:1, 4-16:1) => H+ + monolysocardiolipin (2-16:1, 3-18:1, 4-16:1) + stearate  (mitochondrial membrane)
   Genes: CLD1
   Evidence: PMID 22345606

76. CL synthase (1-18:0, 2-16:1, 3-16:0, 4-18:1), mitochondrial membrane, EC 2.7.8.41
   CDP-diacylglycerol (1-18:0, 2-16:1) + phosphatidylglycerol (1-16:0, 2-18:1) => 2 H+ + CMP + cardiolipin (1-18:0, 2-16:1, 3-16:0, 4-18:1)  (mitochondrial membrane)
   Genes: CRD1
   Evidence: PMID 22345606
   Note: model.S(1588,1256) curated (PR #222)

77. CL (1-18:0, 2-16:1, 3-16:0, 4-18:1) phospholipase (1-position), mitochondrial membrane, EC 3.5.1.-
   H2O + cardiolipin (1-18:0, 2-16:1, 3-16:0, 4-18:1) => H+ + monolysocardiolipin (2-16:1, 3-16:0, 4-18:1) + stearate  (mitochondrial membrane)
   Genes: CLD1
   Evidence: PMID 22345606

78. CL (1-18:0, 2-16:1, 3-16:0, 4-18:1) phospholipase (3-position), mitochondrial membrane, EC 3.5.1.-
   H2O + cardiolipin (1-18:0, 2-16:1, 3-16:0, 4-18:1) => H+ + palmitate + monolysocardiolipin (1-18:0, 2-16:1, 4-18:1)  (mitochondrial membrane)
   Genes: CLD1
   Evidence: PMID 22345606

79. CL synthase (1-18:0, 2-16:1, 3-16:1, 4-18:1), mitochondrial membrane, EC 2.7.8.41
   CDP-diacylglycerol (1-18:0, 2-16:1) + phosphatidylglycerol (1-16:1, 2-18:1) => 2 H+ + CMP + cardiolipin (1-18:0, 2-16:1, 3-16:1, 4-18:1)  (mitochondrial membrane)
   Genes: CRD1
   Evidence: PMID 22345606
   Note: model.S(1588,1257) curated (PR #222)

80. CL (1-18:0, 2-16:1, 3-16:1, 4-18:1) phospholipase (1-position), mitochondrial membrane, EC 3.5.1.-
   H2O + cardiolipin (1-18:0, 2-16:1, 3-16:1, 4-18:1) => H+ + monolysocardiolipin (2-16:1, 3-16:1, 4-18:1) + stearate  (mitochondrial membrane)
   Genes: CLD1
   Evidence: PMID 22345606

81. CDP-diacylglycerol synthase (1-18:1, 2-16:1), mitochondrial membrane, EC 2.7.7.41
   CTP + H+ + phosphatidate (1-18:1, 2-16:1) <=> diphosphate + CDP-diacylglycerol (1-18:1, 2-16:1)  (mitochondrial membrane)
   Genes: CDS1
   Evidence: PMID 22345606

82. CL synthase (1-18:1, 2-16:1, 3-16:1, 4-16:1), mitochondrial membrane, EC 2.7.8.41
   CDP-diacylglycerol (1-18:1, 2-16:1) + phosphatidylglycerol (1-16:1, 2-16:1) => 2 H+ + CMP + cardiolipin (1-18:1, 2-16:1, 3-16:1, 4-16:1)  (mitochondrial membrane)
   Genes: CRD1
   Evidence: PMID 22345606
   Note: model.S(1588,1259) curated (PR #222)

83. CL synthase (1-18:1, 2-16:1, 3-18:0, 4-16:1), mitochondrial membrane, EC 2.7.8.41
   CDP-diacylglycerol (1-18:1, 2-16:1) + phosphatidylglycerol (1-18:0, 2-16:1) => 2 H+ + CMP + cardiolipin (1-18:1, 2-16:1, 3-18:0, 4-16:1)  (mitochondrial membrane)
   Genes: CRD1
   Evidence: PMID 22345606
   Note: model.S(1588,1260) curated (PR #222)

84. CL (1-18:1, 2-16:1, 3-18:0, 4-16:1) phospholipase (3-position), mitochondrial membrane, EC 3.5.1.-
   H2O + cardiolipin (1-18:1, 2-16:1, 3-18:0, 4-16:1) => H+ + stearate + monolysocardiolipin (1-18:1, 2-16:1, 4-16:1)  (mitochondrial membrane)
   Genes: CLD1
   Evidence: PMID 22345606

85. CL synthase (1-18:1, 2-16:1, 3-18:1, 4-16:1), mitochondrial membrane, EC 2.7.8.41
   CDP-diacylglycerol (1-18:1, 2-16:1) + phosphatidylglycerol (1-18:1, 2-16:1) => 2 H+ + CMP + cardiolipin (1-18:1, 2-16:1, 3-18:1, 4-16:1)  (mitochondrial membrane)
   Genes: CRD1
   Evidence: PMID 22345606
   Note: model.S(1588,1261) curated (PR #222)

86. CL synthase (1-18:1, 2-16:1, 3-16:0, 4-18:1), mitochondrial membrane, EC 2.7.8.41
   CDP-diacylglycerol (1-18:1, 2-16:1) + phosphatidylglycerol (1-16:0, 2-18:1) => 2 H+ + CMP + cardiolipin (1-18:1, 2-16:1, 3-16:0, 4-18:1)  (mitochondrial membrane)
   Genes: CRD1
   Evidence: PMID 22345606
   Note: model.S(1588,1262) curated (PR #222)

87. CL (1-18:1, 2-16:1, 3-16:0, 4-18:1) phospholipase (3-position), mitochondrial membrane, EC 3.5.1.-
   H2O + cardiolipin (1-18:1, 2-16:1, 3-16:0, 4-18:1) => H+ + palmitate + monolysocardiolipin (1-18:1, 2-16:1, 4-18:1)  (mitochondrial membrane)
   Genes: CLD1
   Evidence: PMID 22345606

88. CL synthase (1-18:1, 2-16:1, 3-16:1, 4-18:1), mitochondrial membrane, EC 2.7.8.41
   CDP-diacylglycerol (1-18:1, 2-16:1) + phosphatidylglycerol (1-16:1, 2-18:1) => 2 H+ + CMP + cardiolipin (1-18:1, 2-16:1, 3-16:1, 4-18:1)  (mitochondrial membrane)
   Genes: CRD1
   Evidence: PMID 22345606
   Note: model.S(1588,1263) curated (PR #222)

89. CDP-diacylglycerol synthase (1-16:0, 2-18:1), mitochondrial membrane, EC 2.7.7.41
   CTP + H+ + phosphatidate (1-16:0, 2-18:1) <=> diphosphate + CDP-diacylglycerol (1-16:0, 2-18:1)  (mitochondrial membrane)
   Genes: CDS1
   Evidence: PMID 22345606

90. CL synthase (1-16:0, 2-18:1, 3-16:1, 4-16:1), mitochondrial membrane, EC 2.7.8.41
   CDP-diacylglycerol (1-16:0, 2-18:1) + phosphatidylglycerol (1-16:1, 2-16:1) => 2 H+ + CMP + cardiolipin (1-16:0, 2-18:1, 3-16:1, 4-16:1)  (mitochondrial membrane)
   Genes: CRD1
   Evidence: PMID 22345606
   Note: model.S(1588,1265) curated (PR #222)

91. CL (1-16:0, 2-18:1, 3-16:1, 4-16:1) phospholipase (1-position), mitochondrial membrane, EC 3.5.1.-
   H2O + cardiolipin (1-16:0, 2-18:1, 3-16:1, 4-16:1) => H+ + palmitate + monolysocardiolipin (2-18:1, 3-16:1, 4-16:1)  (mitochondrial membrane)
   Genes: CLD1
   Evidence: PMID 22345606

92. CL synthase (1-16:0, 2-18:1, 3-18:0, 4-16:1), mitochondrial membrane, EC 2.7.8.41
   CDP-diacylglycerol (1-16:0, 2-18:1) + phosphatidylglycerol (1-18:0, 2-16:1) => 2 H+ + CMP + cardiolipin (1-16:0, 2-18:1, 3-18:0, 4-16:1)  (mitochondrial membrane)
   Genes: CRD1
   Evidence: PMID 22345606
   Note: model.S(1588,1266) curated (PR #222)

93. CL (1-16:0, 2-18:1, 3-18:0, 4-16:1) phospholipase (1-position), mitochondrial membrane, EC 3.5.1.-
   H2O + cardiolipin (1-16:0, 2-18:1, 3-18:0, 4-16:1) => H+ + palmitate + monolysocardiolipin (2-18:1, 3-18:0, 4-16:1)  (mitochondrial membrane)
   Genes: CLD1
   Evidence: PMID 22345606

94. CL (1-16:0, 2-18:1, 3-18:0, 4-16:1) phospholipase (3-position), mitochondrial membrane, EC 3.5.1.-
   H2O + cardiolipin (1-16:0, 2-18:1, 3-18:0, 4-16:1) => H+ + stearate + monolysocardiolipin (1-16:0, 2-18:1, 4-16:1)  (mitochondrial membrane)
   Genes: CLD1
   Evidence: PMID 22345606

95. CL synthase (1-16:0, 2-18:1, 3-18:1, 4-16:1), mitochondrial membrane, EC 2.7.8.41
   CDP-diacylglycerol (1-16:0, 2-18:1) + phosphatidylglycerol (1-18:1, 2-16:1) => 2 H+ + CMP + cardiolipin (1-16:0, 2-18:1, 3-18:1, 4-16:1)  (mitochondrial membrane)
   Genes: CRD1
   Evidence: PMID 22345606
   Note: model.S(1588,1267) curated (PR #222)

96. CL (1-16:0, 2-18:1, 3-18:1, 4-16:1) phospholipase (1-position), mitochondrial membrane, EC 3.5.1.-
   H2O + cardiolipin (1-16:0, 2-18:1, 3-18:1, 4-16:1) => H+ + palmitate + monolysocardiolipin (2-18:1, 3-18:1, 4-16:1)  (mitochondrial membrane)
   Genes: CLD1
   Evidence: PMID 22345606

97. CL synthase (1-16:0, 2-18:1, 3-16:0, 4-18:1), mitochondrial membrane, EC 2.7.8.41
   CDP-diacylglycerol (1-16:0, 2-18:1) + phosphatidylglycerol (1-16:0, 2-18:1) => 2 H+ + CMP + cardiolipin (1-16:0, 2-18:1, 3-16:0, 4-18:1)  (mitochondrial membrane)
   Genes: CRD1
   Evidence: PMID 22345606
   Note: model.S(1588,1268) curated (PR #222)

98. CL (1-16:0, 2-18:1, 3-16:0, 4-18:1) phospholipase (1-position), mitochondrial membrane, EC 3.5.1.-
   H2O + cardiolipin (1-16:0, 2-18:1, 3-16:0, 4-18:1) => H+ + palmitate + monolysocardiolipin (2-18:1, 3-16:0, 4-18:1)  (mitochondrial membrane)
   Genes: CLD1
   Evidence: PMID 22345606

99. CL (1-16:0, 2-18:1, 3-16:0, 4-18:1) phospholipase (3-position), mitochondrial membrane, EC 3.5.1.-
   H2O + cardiolipin (1-16:0, 2-18:1, 3-16:0, 4-18:1) => H+ + palmitate + monolysocardiolipin (1-16:0, 2-18:1, 4-18:1)  (mitochondrial membrane)
   Genes: CLD1
   Evidence: PMID 22345606

100. CL synthase (1-16:0, 2-18:1, 3-16:1, 4-18:1), mitochondrial membrane, EC 2.7.8.41
   CDP-diacylglycerol (1-16:0, 2-18:1) + phosphatidylglycerol (1-16:1, 2-18:1) => 2 H+ + CMP + cardiolipin (1-16:0, 2-18:1, 3-16:1, 4-18:1)  (mitochondrial membrane)
   Genes: CRD1
   Evidence: PMID 22345606
   Note: model.S(1588,1269) curated (PR #222)

101. CL (1-16:0, 2-18:1, 3-16:1, 4-18:1) phospholipase (1-position), mitochondrial membrane, EC 3.5.1.-
   H2O + cardiolipin (1-16:0, 2-18:1, 3-16:1, 4-18:1) => H+ + palmitate + monolysocardiolipin (2-18:1, 3-16:1, 4-18:1)  (mitochondrial membrane)
   Genes: CLD1
   Evidence: PMID 22345606

102. CDP-diacylglycerol synthase (1-16:1, 2-18:1), mitochondrial membrane, EC 2.7.7.41
   CTP + H+ + phosphatidate (1-16:1, 2-18:1) <=> diphosphate + CDP-diacylglycerol (1-16:1, 2-18:1)  (mitochondrial membrane)
   Genes: CDS1
   Evidence: PMID 22345606